AAA027D23_SEED_model (celawson87/reverseEcology): Histidine metabolism
Organism: an organism or community that the file does not name
14 reactions and 17 genes.
The model file names no subsystems; reactions are grouped by the subsystem or pathway that their identifiers have in BiGG, VMH, KEGG or MetaCyc, so a group may be only a fragment of its pathway.

1. L-Histidinol-phosphate phosphohydrolase, EC 3.1.3.15
   H2O + L-histidinol-phosphate -> L-Histidinol + H+ + Phosphate  (cytosol_0)
   Genes: AAA027D23_CDS_166

2. L-Histidinol:NAD+ oxidoreductase, EC 1.1.1.23
   L-Histidinol + NAD <-> L-Histidinal + H+ + NADH  (cytosol_0)
   Genes: AAA027D23_CDS_780

3. L-Histidinal:NAD+ oxidoreductase, EC 1.1.1.23
   L-Histidinal + H2O + NAD -> 2 H+ + L-Histidine + NADH  (cytosol_0)
   Genes: AAA027D23_CDS_780

4. L-Histidine ammonia-lyase, EC 4.3.1.3
   L-Histidine -> NH3 + Urocanate  (cytosol_0)
   Genes: AAA027D23_CDS_738

5. 4,5-Dihydro-4-oxo-5-imidazolepropanoate hydro-lyase, EC 4.2.1.49
   4-Imidazolone-5-propanoate <-> H2O + Urocanate  (cytosol_0)
   Genes: AAA027D23_CDS_735 or AAA027D23_CDS_740

6. Imidazole acetaldehyde:NAD+ oxidoreductase, EC 1.2.1.3
   Imidazole acetaldehyde + H2O + NAD -> 2 H+ + NADH + 4-Imidazoleacetate  (cytosol_0)
   Genes: AAA027D23_CDS_920 or AAA027D23_CDS_655 or AAA027D23_CDS_823 or AAA027D23_CDS_206

7. Phosphoribosyl-ATP pyrophosphohydrolase, EC 3.6.1.31
   H2O + Phosphoribosyl-ATP -> Phosphoribosyl-AMP + PPi  (cytosol_0)
   Genes: AAA027D23_CDS_786 and AAA027D23_CDS_786

8. 1-(5-phospho-D-ribosyl)-AMP 1,6-hydrolase, EC 3.5.4.19
   H2O + Phosphoribosyl-AMP <-> phosphoribosylformiminoaicar-phosphate  (cytosol_0)
   Genes: AAA027D23_CDS_786 and AAA027D23_CDS_786

9. N-(5'-Phospho-D-ribosylformimino)-5-amino-1-, EC 5.3.1.16
   phosphoribosylformiminoaicar-phosphate <-> phosphoribulosylformimino-AICAR-phosphate  (cytosol_0)
   Genes: AAA027D23_CDS_784

10. Imidazole-glycerol-3-phosphate synthase, EC 2.4.2.-, 4.1.3.-, 4.3.2.10
   phosphoribulosylformimino-AICAR-phosphate + L-Glutamine -> H+ + AICAR + L-Glutamate + D-erythro-imidazol-glycerol-phosphate  (cytosol_0)
   Genes: AAA027D23_CDS_785 and AAA027D23_CDS_783

11. 5-Amino-2-oxopentanoate:2-oxoglutarate aminotransferase, EC 2.6.1.9
   L-histidinol-phosphate + 2-Oxoglutarate <-> imidazole acetol-phosphate + L-Glutamate  (cytosol_0)
   Genes: AAA027D23_CDS_781 and unknown gene

12. N-Formimino-L-glutamate formiminohydrolase, EC 3.5.3.8
   Formamide + L-Glutamate -> N-Formimino-L-glutamate + H2O  (cytosol_0)
   Genes: AAA027D23_CDS_734

13. D-erythro-1-(Imidazol-4-yl)glycerol 3-phosphate hydro-lyase, EC 4.2.1.19
   D-erythro-imidazol-glycerol-phosphate -> imidazole acetol-phosphate + H2O  (cytosol_0)
   Genes: AAA027D23_CDS_782

14. 4-imidazolone-5-propanoate amidohydrolase, EC 3.5.2.7
   H2O + 4-Imidazolone-5-propanoate -> N-Formimino-L-glutamate  (cytosol_0)
   Genes: AAA027D23_CDS_739